# Cardiolipin Biosynthesis CL(i-14:0/a-15:0/i-13:0/i-15:0) (SMP0061290, PW062241)

Organism: Homo sapiens
Category: Disease

## Summary
Cardiolipin (CL) is an important component of the inner mitochondrial membrane where it constitutes about 20% of the total lipid composition. It is essential for the optimal function of numerous enzymes that are involved in mitochondrial energy metabolism. (Wikipedia) Cardiolipin biosynthesis occurs mainly in the mitochondria, but there also exists an alternative synthesis route for CDP-diacylglycerol that takes place in the endoplasmic reticulum. This second route may supplement this pathway. All membrane-localized enzymes are coloured dark green in the image. First, dihydroxyacetone phosphate (or glycerone phosphate) from glycolysis is used by the cytosolic enzyme glycerol-3-phosphate dehydrogenase [NAD(+)] to synthesize sn-glycerol 3-phosphate. Second, the mitochondrial outer membrane enzyme glycerol-3-phosphate acyltransferase esterifies an acyl-group to the sn-1 position of sn-glycerol 3-phosphate to form 1-acyl-sn-glycerol 3-phosphate (lysophosphatidic acid or LPA). Third, the enzyme 1-acyl-sn-glycerol-3-phosphate acyltransferase converts LPA into phosphatidic acid (PA or 1,2-diacyl-sn-glycerol 3-phosphate) by esterifying an acyl-group to the sn-2 position of the glycerol backbone. PA is then transferred to the inner mitochondrial membrane to continue cardiolipin synthesis. Fourth, magnesium-dependent phosphatidate cytidylyltransferase catalyzes the conversion of PA into CDP-diacylglycerol. Fifth, CDP-diacylglycerol--glycerol-3-phosphate 3-phosphatidyltransferase synthesizes phosphatidylglycerophosphate (PGP). Sixth, phosphatidylglycerophosphatase and protein-tyrosine phosphatase dephosphorylates PGP to form phosphatidylglycerol (PG). Last, cardiolipin synthase catalyzes the synthesis of cardiolipin by transferring a phosphatidyl group from a second CDP-diacylglycerol to PG. It requires a divalent metal cation cofactor. Newly synthesized cardiolipins undergo remodeling, a process carried out by the enzyme tafazzin. A mutated tafazzin gene disrupts this post-synthetic remodeling and causes Barth syndrome (BTHS), an X-linked human disease (PMID: 16973164). BTHS patients seem to lack acyl specificity and consequently, many potential cardiolipin species can exist (PMID: 16226238).

## Proteins
Phosphatidate cytidylyltransferase 2 (CDS2, O95674); Cardiolipin synthase (CRLS1, Q9UJA2); CDP-diacylglycerol--glycerol-3-phosphate 3-phosphatidyltransferase, mitochondrial (PGS1, Q32NB8); Glycerol-3-phosphate acyltransferase 1, mitochondrial (GPAM, Q9HCL2); Glycerol-3-phosphate dehydrogenase [NAD(+)], cytoplasmic (GPD1, P21695); Phosphatidylglycerophosphatase and protein-tyrosine phosphatase 1 (PTPMT1, Q8WUK0); 1-acyl-sn-glycerol-3-phosphate acyltransferase epsilon (AGPAT5, Q9NUQ2)

## Metabolites
Anteisopentadecanoyl-CoA; CDP-DG(i-13:0/i-15:0); CDP-DG(i-14:0/a-15:0); CL(i-14:0/a-15:0/i-13:0/i-15:0); Coenzyme A; Cytidine monophosphate; Cytidine triphosphate; Dihydroxyacetone phosphate; Glycerol 3-phosphate; Hydrogen Ion; Isotetradecanoyl-CoA; LPA(i-14:0/0:0); NAD; NADH; PA(i-14:0/a-15:0); PG(i-14:0/a-15:0); PGP(i-14:0/a-15:0); Phosphate; Pyrophosphate; Water

## Steps
1. NADH + Dihydroxyacetone phosphate + Hydrogen Ion => NAD + Glycerol 3-phosphate; catalysed by Glycerol-3-phosphate dehydrogenase [NAD(+)], cytoplasmic (GPD1)
2. Isotetradecanoyl-CoA + Glycerol 3-phosphate => Coenzyme A + LPA(i-14:0/0:0); catalysed by Glycerol-3-phosphate acyltransferase 1, mitochondrial (GPAM)
3. LPA(i-14:0/0:0) + Anteisopentadecanoyl-CoA => Coenzyme A + PA(i-14:0/a-15:0); catalysed by 1-acyl-sn-glycerol-3-phosphate acyltransferase epsilon (AGPAT5)
4. Cytidine triphosphate + PA(i-14:0/a-15:0) => CDP-DG(i-14:0/a-15:0) + Pyrophosphate; catalysed by Phosphatidate cytidylyltransferase 2 (CDS2); EC 2.7.7.41
5. CDP-DG(i-14:0/a-15:0) + Glycerol 3-phosphate => Cytidine monophosphate + PGP(i-14:0/a-15:0); catalysed by CDP-diacylglycerol--glycerol-3-phosphate 3-phosphatidyltransferase, mitochondrial (PGS1); EC 2.7.8.5
6. Water + PGP(i-14:0/a-15:0) => PG(i-14:0/a-15:0) + Phosphate; catalysed by Phosphatidylglycerophosphatase and protein-tyrosine phosphatase 1 (PTPMT1)
7. CDP-DG(i-13:0/i-15:0) + PG(i-14:0/a-15:0) => Cytidine monophosphate + CL(i-14:0/a-15:0/i-13:0/i-15:0); catalysed by Cardiolipin synthase (CRLS1)

## Linked pathways
Glycolysis via Dihydroxyacetone phosphate

## References
PMID 16678169, PMID 21173190, PMID 22409430, PMID 18238778, PMID 16460752, PMID 24549054, PMID 7772607, PMID 14702039, PMID 17974005